Synthesis and degradation of ketone bodies in Escherichia coli O127:H6 (strain E2348/69 / EPEC)
Subsystem of Path2Models BMID000000140531, a genome-scale metabolic model of Escherichia coli O127:H6 (strain E2348/69 / EPEC). It holds 1 reaction and 2 genes.
The model assigns no subsystems; reactions are grouped by the KEGG pathway of their KEGG reaction, so a group may be only a fragment of its pathway. Arrows are two-way because the pipeline did not curate directions.

1. Acetyl-CoA:acetyl-CoA C-acetyltransferase, EC 2.3.1.16, 2.3.1.9
   CoA + acetoacetyl-CoA(4-) <=> 2 acetyl-CoA(4-)  (intracellular)
   Genes: E2348C_2369 or E2348C_3115

Genes: E2348C_2369, E2348C_3115